Fatty Acid Metabolism in an organism or community that the file does not name
Subsystem of BbigeminaBOND (maureencarey/paradigm), a genome-scale metabolic model of an organism or community that the file does not name. It holds 19 reactions and 5 genes.
The model file names no subsystems; reactions are grouped by the subsystem or pathway that their identifiers have in BiGG, VMH, KEGG or MetaCyc, so a group may be only a fragment of its pathway.

1. FAO11
   ATP + 8 CoA + 6 FAD + 7 H2O + Hexadecenoate (n-C16:1) + 7 NAD+ -> 8 Acetyl-CoA + AMP + 6 FADH2 + 7 H+ + 7 NADH + Diphosphate  (cytosol)
   Genes: BBBOND_0205750-t26_1-p1

2. Fatty acid synthase  n C80   lumped reaction, EC 2.3.1.85
   Acetyl-CoA + 8 H+ + 3 Malonyl CoA C24H33N7O19P3S + 6 NADPH -> 3 CO2 + 4 CoA + 2 H2O + 6 NADP+ + Octanoate (n-C8:0)  (cytosol)
   Genes: BBBOND_0403510-t26_1-p1

3. Fatty acid synthase  n C100, EC 2.3.1.85
   3 H+ + Malonyl CoA C24H33N7O19P3S + 2 NADPH + Octanoate (n-C8:0) -> CO2 + CoA + Decanoate (n-C10:0) + H2O + 2 NADP+  (cytosol)
   Genes: BBBOND_0403510-t26_1-p1

4. Fatty acid synthase  n C120, EC 2.3.1.85
   Decanoate (n-C10:0) + 3 H+ + Malonyl CoA C24H33N7O19P3S + 2 NADPH -> CO2 + CoA + Dodecanoate (n-C12:0) + H2O + 2 NADP+  (cytosol)
   Genes: BBBOND_0403510-t26_1-p1

5. Fatty acid synthase  n C140, EC 2.3.1.85
   Dodecanoate (n-C12:0) + 3 H+ + Malonyl CoA C24H33N7O19P3S + 2 NADPH -> CO2 + CoA + H2O + 2 NADP+ + Tetradecanoate (n-C14:0)  (cytosol)
   Genes: BBBOND_0403510-t26_1-p1

6. Fatty acid synthase  n C160, EC 2.3.1.85
   3 H+ + Malonyl CoA C24H33N7O19P3S + 2 NADPH + Tetradecanoate (n-C14:0) -> CO2 + CoA + H2O + Hexadecanoate (n-C16:0) + 2 NADP+  (cytosol)
   Genes: BBBOND_0403510-t26_1-p1

7. Fatty acid synthase  n C180, EC 2.3.1.85
   3 H+ + Hexadecanoate (n-C16:0) + Malonyl CoA C24H33N7O19P3S + 2 NADPH -> CO2 + CoA + H2O + 2 NADP+ + Octadecanoate (n-C18:0)  (cytosol)
   Genes: BBBOND_0403510-t26_1-p1

8. Fatty acid synthase  n C240   lumped reaction
   9 H+ + 3 Malonyl CoA C24H33N7O19P3S + 6 NADPH + Octadecanoate (n-C18:0) -> 3 CO2 + 3 CoA + 3 H2O + 6 NADP+ + Tetracosanoate n C240  (cytosol)
   Genes: BBBOND_0303300-t26_1-p1

9. Fatty acid synthase  n C260
   3 H+ + Malonyl CoA C24H33N7O19P3S + 2 NADPH + Tetracosanoate n C240 -> CO2 + CoA + H2O + Hexacosanoate n C260 + 2 NADP+  (cytosol)
   Genes: BBBOND_0303300-t26_1-p1

10. Fatty acid oxidation (octadecanoate)
   ATP + 9 CoA + 8 FAD + 8 H2O + 8 NAD+ + Octadecanoate (n-C18:0) -> 9 Acetyl-CoA + AMP + 8 FADH2 + 8 H+ + 8 NADH + Diphosphate  (cytosol)
   Genes: BBBOND_0205750-t26_1-p1

11. Fatty acid oxidation (n-C16:0)
   ATP + 8 CoA + 7 FAD + 7 H2O + Hexadecanoate (n-C16:0) + 7 NAD+ -> 8 Acetyl-CoA + AMP + 7 FADH2 + 7 H+ + 7 NADH + Diphosphate  (cytosol)
   Genes: BBBOND_0205750-t26_1-p1

12. Fatty acid oxidation (tetradecanoate)
   ATP + 7 CoA + 6 FAD + 6 H2O + 6 NAD+ + Tetradecanoate (n-C14:0) -> 7 Acetyl-CoA + AMP + 6 FADH2 + 6 H+ + 6 NADH + Diphosphate  (cytosol)
   Genes: BBBOND_0205750-t26_1-p1

13. Long-Chain-Fatty-Acid Coenzyme A Ligase
   ATP + CoA + Dodecanoate (n-C12:0) -> AMP + Dodecanoyl-CoA (n-C12:0CoA) + Diphosphate  (cytosol)

14. Coniferonic acid:CoA ligase (AMP-forming)
   ATP + Coniferonic acid (18:4(5Z,9Z,12Z,15Z)) + CoA -> AMP + Coniferonyl-coa + H+ + Diphosphate  (cytosol)
   Genes: BBBOND_0304040-t26_1-p1 or BBBOND_0402950-t26_1-p1

15. Fatty acid  CoA ligase  tetradecenoate, EC 6.2.1.3
   ATP + CoA + Tetradecenoate (n-C14:1) -> AMP + Diphosphate + Tetradecenoyl-CoA (n-C14:1CoA)  (cytosol)
   Genes: BBBOND_0304040-t26_1-p1

16. Pinolenic acid:CoA ligase (AMP-forming)
   ATP + CoA + Pinolenic acid (18:3(5Z,9Z,12Z)) -> AMP + Pinolenyl-coa + Diphosphate  (cytosol)
   Genes: BBBOND_0304040-t26_1-p1 or BBBOND_0402950-t26_1-p1

17. Fatty acyl ACP hydrolase, EC 3.1.2.14
   H2O + Octadecanoyl-ACP (n-C18:0ACP) -> Acyl carrier protein + H+ + Octadecanoate (n-C18:0)  (cytosol)

18. Fatty acyl ACP hydrolase, EC 3.1.2.14
   H2O + Cis-octadec-11-enoyl-[acyl-carrier protein] (n-C18:1) -> Acyl carrier protein + H+ + Octadecenoate (n-C18:1)  (cytosol)

19. FAO10
   ATP + 9 CoA + 7 FAD + 8 H2O + 8 NAD+ + Octadecenoate (n-C18:1) -> 9 Acetyl-CoA + AMP + 7 FADH2 + 8 H+ + 8 NADH + Diphosphate  (cytosol)
   Genes: BBBOND_0205750-t26_1-p1

Genes: BBBOND_0403510-t26_1-p1, BBBOND_0205750-t26_1-p1, BBBOND_0303300-t26_1-p1, BBBOND_0304040-t26_1-p1, BBBOND_0402950-t26_1-p1